allComparisonData (diCenzo-GC/Tn-Core): Valine, leucine and isoleucine biosynthesis
Organism: an organism or community that the file does not name
9 reactions and 6 genes.
The model file names no subsystems; reactions are grouped by the subsystem or pathway that their identifiers have in BiGG, VMH, KEGG or MetaCyc, so a group may be only a fragment of its pathway.

1. 3-Carboxy-3-hydroxy-4-methylpentanoate 3-methyl-2-oxobutanoate-lyase, EC 2.3.3.13, 4.1.3.12
   Acetyl-CoA + H2O + 3-Methyl-2-oxobutanoate → H+ + CoA + 2-Isopropylmalate  (cytosol)
   Genes: smc02717
   Note: PROTEIN_ASSOCIATION:leuA1;KEGG_RID:R01213;PROTEIN_CLASS:4.1.3.12

2. 2-Isopropylmalate hydro-lyase, EC 4.2.1.33
   2-Isopropylmalate ⇌ H2O + 2-Isopropylmaleate  (cytosol)
   Genes: smc03795 or smc03823
   Note: PROTEIN_ASSOCIATION:(leuD or leuC);KEGG_RID:R03968;PROTEIN_CLASS:4.2.1.33

3. 3-Isopropylmalate hydro-lyase, EC 4.2.1.33
   3-Isopropylmalate ⇌ H2O + 2-Isopropylmaleate  (cytosol)
   Genes: smc03823 and smc03795
   Note: PROTEIN_ASSOCIATION:(leuC and leuD);KEGG_RID:R04001;PROTEIN_CLASS:4.2.1.33

4. 2 3 Dihydroxy 3 methylpentanoate hydro lyase, EC 4.2.1.9
   2,3-Dihydroxy-3-methylvalerate → H2O + 3MOP  (cytosol)
   Genes: smc04045
   Note: PROTEIN_ASSOCIATION:ilvD2;KEGG_RID:R05070;PROTEIN_CLASS:4.2.1.9

5. 3-Isopropylmalate:NAD+ oxidoreductase, EC 1.1.1.85
   NAD + 3-Isopropylmalate ⇌ H+ + NADH + 2-isopropyl-3-oxosuccinate  (cytosol)
   Genes: smc04405
   Note: PROTEIN_ASSOCIATION:leuB;KEGG_RID:R04426;PROTEIN_CLASS:1.1.1.85

6. 2-Oxo-4-methyl-3-carboxypentanoate decarboxylation
   H+ + 2-isopropyl-3-oxosuccinate → CO2 + 4MOP  (cytosol)
   Genes: none (spontaneous)
   Note: PROTEIN_ASSOCIATION:Spontaneous;KEGG_RID:R01652

7. 2 3 Dihydroxy 3 methylpentanoate NADP oxidoreductase, EC 1.1.1.86
   NADP + 2,3-Dihydroxy-3-methylvalerate ⇌ H+ + NADPH + (R)-3-Hydroxy-3-methyl-2-oxopentanoate  (cytosol)
   Genes: smc04346
   Note: PROTEIN_ASSOCIATION:ilvC;KEGG_RID:R05068;PROTEIN_CLASS:1.1.1.86

8. (S)-2-Aceto-2-hydroxybutanoate:NADP+ oxidoreductase (isomerizing), EC 1.1.1.86, 5.4.99.3
   2-Aceto-2-hydroxybutanoate ⇌ (R)-3-Hydroxy-3-methyl-2-oxopentanoate  (cytosol)
   Genes: smc04346
   Note: PROTEIN_ASSOCIATION:ilvC;KEGG_RID:R05069;PROTEIN_CLASS:5.4.99.3

9. 2 3 Dihydroxy 3 methylbutanoate NADP oxidoreductase, EC 1.1.1.86
   NADP + 2,3-Dihydroxy-isovalerate ⇌ H+ + NADPH + 2-Oxo-3-hydroxyisovalerate  (cytosol)
   Genes: smc04346
   Note: PROTEIN_ASSOCIATION:ilvC;KEGG_RID:R04440;PROTEIN_CLASS:1.1.1.86

Genes: smc02717, smc04045, smc04405, smc04346, smc03795, smc03823